Valine, leucine and isoleucine degradation in Dehalobacter restrictus DSM 9455
Subsystem of KBase model GCF_000512895.1, a genome-scale metabolic model of Dehalobacter restrictus DSM 9455. It holds 3 reactions and 1 gene.
The model file names no subsystems; reactions are grouped by the subsystem or pathway that their identifiers have in BiGG, VMH, KEGG or MetaCyc, so a group may be only a fragment of its pathway.

1. L-Isoleucine:2-oxoglutarate aminotransferase (rxn01575_c0), EC 2.6.1.42
   2-Oxoglutarate + L-Isoleucine ⇌ L-Glutamate + 3MOP  (cytosol)
   Genes: DEHRE_RS08555

2. L-Valine:2-oxoglutarate aminotransferase (rxn00903_c0), EC 2.6.1.42, 2.6.1.6
   2-Oxoglutarate + L-Valine ⇌ L-Glutamate + 3-Methyl-2-oxobutanoate  (cytosol)
   Genes: DEHRE_RS08555

3. L-Leucine:2-oxoglutarate aminotransferase (rxn00806_c0), EC 2.6.1.42, 2.6.1.6, 2.6.1.67
   2-Oxoglutarate + L-Leucine ⇌ L-Glutamate + 4MOP  (cytosol)
   Genes: DEHRE_RS08555